One subsystem of Path2Models BMID000000141940, a genome-scale metabolic model of Clostridium botulinum A str. ATCC 3502: 16 reactions and 19 genes.
The model assigns no subsystems; reactions are grouped by the KEGG pathway of their KEGG reaction, so a group may be only a fragment of its pathway. Arrows are two-way because the pipeline did not curate directions.

- H(+) + L-glutamine zwitterion + ADP + phosphate <-> NH4(+) + ATP + L-glutamate in the intracellular. L-Glutamate:ammonia ligase (ADP-forming) (EC 6.3.1.2), encoded by CBO_RS17720 [CBO3563] or glsA [CBO2808] or MetaCyc_GJ72_3713_MONOMER. KEGG R00253.
- H(+) + 2-oxoglutarate + L-glutamine zwitterion + NADPH <-> NADP(+) + 2 L-glutamate in the intracellular. L-Glutamate:NADP+ oxidoreductase (transaminating) (EC 1.4.1.13), encoded by gltA [CBO1645] or gltA [CBO3304] or CBO_RS05195 [CBO1014] or CBO_RS08835 [CBO1804] or gluD [CBO1811] or CBO_RS11720 [CBO2399] or CBO_RS13265 [CBO2706] or MetaCyc_GJ72_1700_MONOMER. KEGG R00114.
- H(+) + NADH(2-) + 2-oxoglutarate + L-glutamine zwitterion <-> NAD(+) + 2 L-glutamate in the intracellular. L-glutamate:NAD+ oxidoreductase (transaminating) (EC 1.4.1.14), encoded by gltA [CBO1645] or gltA [CBO3304] or CBO_RS05195 [CBO1014] or CBO_RS08835 [CBO1804] or gluD [CBO1811] or CBO_RS11720 [CBO2399] or CBO_RS13265 [CBO2706]. KEGG R00093.
- H2O + NAD(+) + L-glutamate <-> H(+) + NADH(2-) + NH4(+) + 2-oxoglutarate in the intracellular. L-glutamate:NAD+ oxidoreductase (deaminating) (EC 1.4.1.2, 1.4.1.3, 1.4.1.4), encoded by gluD [CBO1811] or CBO_RS05195 [CBO1014] or gltA [CBO1645] or CBO_RS08835 [CBO1804] or CBO_RS11720 [CBO2399] or gltA [CBO3304] or MetaCyc_GJ72_1871_MONOMER. KEGG R00243.
- H2O + NADP(+) + L-glutamate <-> H(+) + NH4(+) + 2-oxoglutarate + NADPH in the intracellular. L-Glutamate:NADP+ oxidoreductase (deaminating) (EC 1.4.1.13, 1.4.1.2, 1.4.1.3, 1.4.1.4), encoded by CBO_RS05195 [CBO1014] or gltA [CBO1645] or CBO_RS08835 [CBO1804] or gluD [CBO1811] or CBO_RS11720 [CBO2399] or gltA [CBO3304] or MetaCyc_GJ72_1700_MONOMER. KEGG R00248.
- 8 H(+) + 8 reduced ferredoxin + 16 H2O + 16 ATP + dinitrogen <-> 2 NH4(+) + 8 oxidized ferredoxin + 16 ADP + 16 phosphate + H2 in the intracellular. reduced ferredoxin:dinitrogen oxidoreductase (ATP-hydrolysing) (EC 1.18.6.1), encoded by CBO_RS03585 [CBO0690] or MetaCyc_GJ72_754_MONOMER. KEGG R05185.
- nitrite + 2 oxidized ferredoxin + H2O <-> 2 reduced ferredoxin + nitrate in the intracellular. nitrite:ferredoxin oxidoreductase (EC 1.7.7.2), encoded by MetaCyc_GJ72_1398_MONOMER. KEGG R00791.
- H(+) + NADH(2-) + nitrate <-> nitrite + H2O + NAD(+) in the intracellular. nitrite:NAD+ oxidoreductase (EC 1.17.3.2, 1.7.1.1, 1.7.1.2), encoded by MetaCyc_GJ72_1398_MONOMER or MetaCyc_GJ72_1399_MONOMER. KEGG R00794.
- 2 H(+) + NADH(2-) + hydroxylamine <-> NH4(+) + H2O + NAD(+) in the intracellular. ammonia:NAD+ oxidoreductase (EC 1.7.1.10, 1.7.99.1), encoded by MetaCyc_GJ72_2879_MONOMER. KEGG R00143.
- H2O + ATP + 6 a reduced flavodoxin + dinitrogen <-> 2 NH4(+) + 6 an oxidized flavodoxin + ADP + phosphate in the intracellular. Reduced flavodoxin:dinitrogen oxidoreductase (ATP-hydrolysing) (EC 1.19.6.1), encoded by CBO_RS03585 [CBO0690]. KEGG R05186.
- 3 H(+) + carbamoyl phosphate(2-) + 2 ADP + phosphate <-> CO(2) + NH4(+) + H2O + 2 ATP in the intracellular. Carbon-dioxide:ammonia ligase (ADP-forming,carbamate-phosphorylating) (EC 6.3.4.16), encoded by arcC [CBO2594]. KEGG R00149.
- H(+) + bicarbonate <-> CO(2) + H2O in the intracellular. carbonate hydro-lyase (carbon-dioxide-forming) (EC 1.6.5.4, 4.2.1.1), encoded by CBO_RS07375 [CBO1482]. KEGG R00132, R10092.
- 5 H(+) + nitrite + 3 NADPH <-> NH4(+) + 2 H2O + 3 NADP(+) in the intracellular. Nitrite reductase (NAD(P)H) (EC 1.7.1.4), encoded by MetaCyc_GJ72_1836_MONOMER. KEGG R00789.
- H(+) + nitrate + NADPH <-> nitrite + H2O + NADP(+) in the intracellular. nitrite:NADP+ oxidoreductase (EC 1.7.1.1, 1.7.1.2, 1.7.1.3), encoded by MetaCyc_GJ72_1398_MONOMER. KEGG R00796.
- nitrite + H2O + an oxidized electron acceptor <-> nitrate + AH2 in the intracellular. nitrite:acceptor oxidoreductase (EC 1.7.99.4), encoded by MetaCyc_GJ72_1398_MONOMER. KEGG R00798.
- ATP + carbamate <-> carbamoyl phosphate(2-) + ADP in the intracellular. ATP:carbamate phosphotransferase (EC 2.7.2.2, 6.3.4.16), encoded by arcC [CBO2594]. KEGG R01395.

Subsystem: Nitrogen metabolism